GCA_030296915.1 (dienerlab/2026_strain_course): heterolactic fermentation
Organism: an organism or community that the file does not name
79 reactions and 16 genes.

1. acetyl-CoA:phosphate acetyltransferase (rxn00173_c0), EC 2.3.1.8
   Phosphate + Acetyl-CoA <-> CoA + Acetylphosphate  (cytosol)
   Genes: AP028031_1_1921
   KEGG R00230; MetaNetX MNXR103319

2. ATP:D-glucose 6-phosphotransferase (rxn00216_c0), EC 2.7.1.1, 2.7.1.2
   D-Glucose + ATP -> H+ + ADP + D-glucose-6-phosphate  (cytosol)
   Genes: AP028031_1_239
   KEGG R00299; MetaNetX MNXR100612

3. D-glucose-6-phosphate aldose-ketose-isomerase (rxn00558_c0), EC 5.3.1.9
   D-glucose-6-phosphate <-> D-fructose-6-phosphate  (cytosol)
   Genes: AP028031_1_245
   KEGG R00771; MetaNetX MNXR106678

4. beta-D-Glucose 6-phosphate ketol-isomerase (rxn02380_c0), EC 5.3.1.9
   beta-D-Glucose 6-phosphate <-> D-fructose-6-phosphate  (cytosol)
   Genes: AP028031_1_245

5. alpha-D-Glucose 6-phosphate ketol-isomerase (rxn01977_c0), EC 5.3.1.9
   D-glucose-6-phosphate <-> beta-D-Glucose 6-phosphate  (cytosol)
   Genes: AP028031_1_245

6. 2-phospho-D-glycerate hydro-lyase (phosphoenolpyruvate-forming) (rxn00459_c0), EC 4.2.1.11
   2-Phospho-D-glycerate <-> H2O + Phosphoenolpyruvate  (cytosol)
   Genes: AP028031_1_2322 or AP028031_1_936
   KEGG R00658; MetaNetX MNXR97932

7. ATP:pyruvate 2-O-phosphotransferase (rxn00148_c0), EC 2.7.1.40
   H+ + ADP + Phosphoenolpyruvate -> Pyruvate + ATP  (cytosol)
   Genes: AP028031_1_1936
   KEGG R00200; MetaNetX MNXR103371

8. (S)-Lactate:NAD+ oxidoreductase (rxn00499_c0), EC 1.1.1.27
   NAD + L-Lactate <-> H+ + Pyruvate + NADH  (cytosol)
   Genes: AP028031_1_1626 or AP028031_1_1785
   KEGG R00703; MetaNetX MNXR101040

9. GTP:pyruvate 2-O-phosphotransferase (rxn00304_c0), EC 2.7.1.40
   H+ + Phosphoenolpyruvate + GDP -> Pyruvate + GTP  (cytosol)
   Genes: AP028031_1_1936
   KEGG R00430; MetaNetX MNXR100460

10. CTP:pyruvate 2-O-phosphotransferase (rxn00411_c0), EC 2.7.1.40
   H+ + Phosphoenolpyruvate + CDP -> Pyruvate + CTP  (cytosol)
   Genes: AP028031_1_1936
   KEGG R00572; MetaNetX MNXR103373

11. UTP:pyruvate 2-O-phosphotransferase (rxn00460_c0), EC 2.7.1.40
   H+ + UDP + Phosphoenolpyruvate -> Pyruvate + UTP  (cytosol)
   Genes: AP028031_1_1936
   KEGG R00659; MetaNetX MNXR103372

12. ITP:pyruvate 2-O-phosphotransferase (rxn00517_c0), EC 2.7.1.40
   H+ + Phosphoenolpyruvate + IDP -> Pyruvate + ITP  (cytosol)
   Genes: AP028031_1_1936
   KEGG R00724; MetaNetX MNXR103374

13. ITP:D-glucose 6-phosphotransferase (rxn00518_c0), EC 2.7.1.1, 2.7.1.2
   D-Glucose + ITP -> H+ + D-glucose-6-phosphate + IDP  (cytosol)
   Genes: AP028031_1_239
   KEGG R00725; MetaNetX MNXR105324

14. ITP:D-fructose 6-phosphotransferase (rxn00635_c0), EC 2.7.1.1, 2.7.1.2
   ITP + D-Fructose -> H+ + IDP + D-fructose-6-phosphate  (cytosol)
   Genes: AP028031_1_239
   KEGG R00876; MetaNetX MNXR106729

15. ITP:D-mannose 6-phosphotransferase (rxn00976_c0), EC 2.7.1.1, 2.7.1.2
   ITP + D-Mannose -> H+ + IDP + D-mannose-6-phosphate  (cytosol)
   Genes: AP028031_1_239
   KEGG R01327; MetaNetX MNXR105328

16. ITP:D-glucosamine 6-phosphotransferase (rxn01442_c0), EC 2.7.1.1, 2.7.1.2
   ITP + GLUM -> H+ + IDP + D-Glucosamine phosphate  (cytosol)
   Genes: AP028031_1_239
   KEGG R01964; MetaNetX MNXR105330

17. ITP:D-hexose 6-phosphotransferase (rxn02043_c0), EC 2.7.1.1, 2.7.1.2
   ITP + D-Hexose -> IDP + D-Hexose 6-phosphate  (cytosol)
   Genes: AP028031_1_239
   KEGG R02849; MetaNetX MNXR107774

18. ITP:D-hexose 6-phosphotransferase (rxn02059_c0), EC 2.7.1.1, 2.7.1.2
   ITP + Sorbitol -> H+ + IDP + Sorbitol 6-phosphate  (cytosol)
   Genes: AP028031_1_239
   KEGG R02867; MetaNetX MNXR107788

19. ITP:D-glucose 6-phosphotransferase (rxn15058_c0), EC 2.7.1.1, 2.7.1.2
   ITP + ALPHA-D-GLUCOSE -> H+ + IDP + 6-O-phosphonato-alpha-D-glucopyranose  (cytosol)
   Genes: AP028031_1_239

20. alpha-D-Glucose 6-phosphate ketol-isomerase (rxn15364_c0), EC 5.3.1.9
   6-O-phosphonato-alpha-D-glucopyranose <-> 6-O-phosphonato-beta-D-fructofuranose  (cytosol)
   Genes: AP028031_1_245

21. ITP:D-glucose 6-phosphotransferase (rxn15059_c0), EC 2.7.1.1, 2.7.1.2
   beta-D-Glucose + ITP -> H+ + IDP + beta-D-Glucose 6-phosphate  (cytosol)
   Genes: AP028031_1_239

22. ITP:D-fructose 6-phosphotransferase (rxn15084_c0), EC 2.7.1.1, 2.7.1.2
   ITP + D-Fructose -> H+ + IDP + 6-O-phosphonato-beta-D-fructofuranose  (cytosol)
   Genes: AP028031_1_239

23. ITP:D-mannose 6-phosphotransferase (rxn15175_c0), EC 2.7.1.1, 2.7.1.2
   ITP + ALPHA-D-MANNOSE -> H+ + IDP + D-mannose-6-phosphate  (cytosol)
   Genes: AP028031_1_239

24. ITP:D-mannose 6-phosphotransferase (rxn15176_c0), EC 2.7.1.1, 2.7.1.2
   ITP + beta-D-Mannose -> H+ + IDP + D-mannose-6-phosphate  (cytosol)
   Genes: AP028031_1_239

25. ITP:D-glucosamine 6-phosphotransferase (rxn15287_c0), EC 2.7.1.1, 2.7.1.2
   ITP + beta-D-Glucosamine -> H+ + IDP + D-Glucosamine phosphate  (cytosol)
   Genes: AP028031_1_239

26. dATP:pyruvate 2-O-phosphotransferase (rxn00840_c0), EC 2.7.1.40
   H+ + Phosphoenolpyruvate + dADP -> Pyruvate + dATP  (cytosol)
   Genes: AP028031_1_1936
   KEGG R01138; MetaNetX MNXR97145

27. dATP:D-glucose 6-phosphotransferase (rxn00841_c0), EC 2.7.1.1, 2.7.1.2
   D-Glucose + dATP -> H+ + D-glucose-6-phosphate + dADP  (cytosol)
   Genes: AP028031_1_239
   KEGG R01139; MetaNetX MNXR105325

28. dATP:D-fructose 6-phosphotransferase (rxn00842_c0), EC 2.7.1.1, 2.7.1.2
   D-Fructose + dATP -> H+ + D-fructose-6-phosphate + dADP  (cytosol)
   Genes: AP028031_1_239
   KEGG R01140; MetaNetX MNXR106836

29. dATP:D-mannose 6-phosphotransferase (rxn00978_c0), EC 2.7.1.1, 2.7.1.2
   dATP + D-Mannose -> H+ + D-mannose-6-phosphate + dADP  (cytosol)
   Genes: AP028031_1_239
   KEGG R01330; MetaNetX MNXR105329

30. dATP:D-glucosamine 6-phosphotransferase (rxn01443_c0), EC 2.7.1.1, 2.7.1.2
   dATP + GLUM -> H+ + D-Glucosamine phosphate + dADP  (cytosol)
   Genes: AP028031_1_239
   KEGG R01965; MetaNetX MNXR105331

31. dATP:D-hexose 6-phosphotransferase (rxn02044_c0), EC 2.7.1.1, 2.7.1.2
   dATP + D-Hexose -> dADP + D-Hexose 6-phosphate  (cytosol)
   Genes: AP028031_1_239
   KEGG R02850; MetaNetX MNXR107775

32. dATP:D-hexose 6-phosphotransferase (rxn02060_c0), EC 2.7.1.1, 2.7.1.2
   Sorbitol + dATP -> H+ + dADP + Sorbitol 6-phosphate  (cytosol)
   Genes: AP028031_1_239
   KEGG R02868; MetaNetX MNXR107789

33. dATP:D-glucose 6-phosphotransferase (rxn15148_c0), EC 2.7.1.1, 2.7.1.2
   dATP + ALPHA-D-GLUCOSE -> H+ + dADP + 6-O-phosphonato-alpha-D-glucopyranose  (cytosol)
   Genes: AP028031_1_239

34. dATP:D-glucose 6-phosphotransferase (rxn15149_c0), EC 2.7.1.1, 2.7.1.2
   beta-D-Glucose + dATP -> H+ + dADP + beta-D-Glucose 6-phosphate  (cytosol)
   Genes: AP028031_1_239

35. dATP:D-fructose 6-phosphotransferase (rxn15150_c0), EC 2.7.1.1, 2.7.1.2
   D-Fructose + dATP -> H+ + dADP + 6-O-phosphonato-beta-D-fructofuranose  (cytosol)
   Genes: AP028031_1_239

36. dATP:D-mannose 6-phosphotransferase (rxn15180_c0), EC 2.7.1.1, 2.7.1.2
   dATP + ALPHA-D-MANNOSE -> H+ + D-mannose-6-phosphate + dADP  (cytosol)
   Genes: AP028031_1_239

37. dATP:D-mannose 6-phosphotransferase (rxn15181_c0), EC 2.7.1.1, 2.7.1.2
   dATP + beta-D-Mannose -> H+ + D-mannose-6-phosphate + dADP  (cytosol)
   Genes: AP028031_1_239

38. dATP:D-glucosamine 6-phosphotransferase (rxn15288_c0), EC 2.7.1.1, 2.7.1.2
   dATP + beta-D-Glucosamine -> H+ + D-Glucosamine phosphate + dADP  (cytosol)
   Genes: AP028031_1_239

39. dGTP:pyruvate 2-O-phosphotransferase (rxn01354_c0), EC 2.7.1.40
   H+ + Phosphoenolpyruvate + dGDP -> Pyruvate + dGTP  (cytosol)
   Genes: AP028031_1_1936
   KEGG R01858; MetaNetX MNXR95613

40. NTP:pyruvate O2-phosphotransferase (rxn01667_c0), EC 2.7.1.40
   H+ + Phosphoenolpyruvate + NDP -> Pyruvate + NTP  (cytosol)
   Genes: AP028031_1_1936
   KEGG R02320; MetaNetX MNXR107441

41. Ethanol:NAD+ oxidoreductase (rxn00543_c0), EC 1.1.1.1
   NAD + Ethanol <-> H+ + NADH + Acetaldehyde  (cytosol)
   Genes: AP028031_1_2462
   KEGG R00754; MetaNetX MNXR95725

42. ATP:D-fructose 6-phosphotransferase (rxn00547_c0), EC 2.7.1.1, 2.7.1.2
   ATP + D-Fructose -> H+ + ADP + D-fructose-6-phosphate  (cytosol)
   Genes: AP028031_1_239
   KEGG R00760; MetaNetX MNXR106668

43. Glycerol:NAD+ oxidoreductase (rxn00763_c0), EC 1.1.1.1
   NAD + Glycerol <-> H+ + NADH + D-Glyceraldehyde  (cytosol)
   Genes: AP028031_1_1129 or AP028031_1_1998 or AP028031_1_2462
   KEGG R01036; MetaNetX MNXR95709

44. D-Glyceraldehyde-3-phosphate:NAD+ oxidoreductase(phosphorylating) (rxn00781_c0), EC 1.2.1.12
   Phosphate + NAD + Glyceraldehyde3-phosphate <-> H+ + NADH + 1,3-Bisphospho-D-glycerate  (cytosol)
   Genes: AP028031_1_919
   KEGG R01061; MetaNetX MNXR100040

45. ATP:3-phospho-D-glycerate 1-phosphotransferase (rxn01100_c0), EC 2.7.2.3
   ATP + 3-Phosphoglycerate <-> ADP + 1,3-Bisphospho-D-glycerate  (cytosol)
   Genes: AP028031_1_920
   KEGG R01512; MetaNetX MNXR102538

46. 3-phospho-D-glycerate 1,2-phosphomutase (rxn01216_c0), EC 5.4.2.11
   H+ + 1,3-Bisphospho-D-glycerate -> DPG  (cytosol)
   KEGG R01662; MetaNetX MNXR107112

47. 2,3-bisphospho-D-glycerate 2-phosphohydrolase (rxn01104_c0), EC 5.4.2.11
   H2O + DPG -> Phosphate + 2 H+ + 3-Phosphoglycerate  (cytosol)

48. 2-Phospho-D-glycerate 2,3-phosphomutase (rxn01106_c0), EC 5.4.2.12
   2-Phospho-D-glycerate <-> 3-Phosphoglycerate  (cytosol)
   Genes: AP028031_1_2305 or AP028031_1_924
   KEGG R01518; MetaNetX MNXR102547

49. butanal:NAD+ oxidoreductase (CoA-acylating) (rxn00869_c0), EC 1.2.1.57
   NAD + CoA + Butanal <-> H+ + NADH + Butyryl-CoA  (cytosol)
   KEGG R01172; MetaNetX MNXR96320

50. ATP:D-mannose 6-phosphotransferase (rxn00975_c0), EC 2.7.1.1, 2.7.1.2
   ATP + D-Mannose -> H+ + ADP + D-mannose-6-phosphate  (cytosol)
   Genes: AP028031_1_239
   KEGG R01326; MetaNetX MNXR95795

51. D-Ribulose-5-phosphate 3-epimerase (rxn01116_c0), EC 5.1.3.1
   D-Ribulose5-phosphate <-> D-Xylulose5-phosphate  (cytosol)
   Genes: AP028031_1_2420
   KEGG R01529; MetaNetX MNXR104083

52. ATP:beta-D-glucose 6-phosphotransferase (rxn01169_c0), EC 2.7.1.1, 2.7.1.2
   beta-D-Glucose + ATP -> H+ + ADP + beta-D-Glucose 6-phosphate  (cytosol)
   Genes: AP028031_1_239
   KEGG R01600; MetaNetX MNXR107081

53. ATP:D-glucosamine 6-phosphotransferase (rxn01439_c0), EC 2.7.1.1, 2.7.1.2
   ATP + GLUM -> H+ + ADP + D-Glucosamine phosphate  (cytosol)
   Genes: AP028031_1_239
   KEGG R01961; MetaNetX MNXR100613

54. Retinol:NAD+ oxidoreductase (rxn01530_c0), EC 1.1.1.1
   NAD + Retinol <-> H+ + NADH + Retinal  (cytosol)
   Genes: AP028031_1_2462
   KEGG R02124; MetaNetX MNXR103439

55. (R)-Mevalonate:NAD+ oxidoreductase (rxn01608_c0), EC 1.1.1.1
   NADH + Mevaldate -> NAD + Mevalonic acid  (cytosol)
   Genes: AP028031_1_2462
   KEGG R02246; MetaNetX MNXR107403

56. Propane-1,3-diol:NAD+ 1-oxidoreductase (rxn01710_c0), EC 1.1.1.1
   H+ + NADH + Propanal <-> NAD + Optal  (cytosol)
   Genes: AP028031_1_2462
   KEGG R02377; MetaNetX MNXR95727

57. Phenylethylalcohol:NAD+ oxidoreductase (rxn01902_c0), EC 1.1.1.1
   NAD + 2-phenylethanol <-> H+ + NADH + alpha-Tolualdehyde  (cytosol)
   Genes: AP028031_1_2462
   KEGG R02611; MetaNetX MNXR95722

58. ATP:D-hexose 6-phosphotransferase (rxn02042_c0), EC 2.7.1.1, 2.7.1.2
   ATP + D-Hexose -> ADP + D-Hexose 6-phosphate  (cytosol)
   Genes: AP028031_1_239
   KEGG R02848; MetaNetX MNXR107773

59. ATP:D-hexose 6-phosphotransferase (rxn02057_c0), EC 2.7.1.1, 2.7.1.2
   ATP + Sorbitol -> H+ + ADP + Sorbitol 6-phosphate  (cytosol)
   Genes: AP028031_1_239
   KEGG R02865; MetaNetX MNXR107786

60. 3-Mercaptolactate:NAD+ oxidoreductase (rxn02228_c0), EC 1.1.1.27
   NAD + 3-Mercaptolactate <-> H+ + NADH + Mercaptopyruvate  (cytosol)
   Genes: AP028031_1_1626 or AP028031_1_1785
   KEGG R03104; MetaNetX MNXR107949

61. 3-Phospho-D-erythronate hydro-lyase (rxn02936_c0), EC 4.2.1.11
   3-Phospho-D-erythronate <-> H2O + Phosphoenol-4-deoxy-3-tetrulosonate  (cytosol)
   Genes: AP028031_1_2322 or AP028031_1_936
   KEGG R04206; MetaNetX MNXR108733

62. 4-Hydroxyphenylethanol:NAD+ oxidoreductase (rxn02996_c0), EC 1.1.1.1
   NAD + Tyrosol <-> H+ + NADH + 4-Hydroxyphenylacetaldehyde  (cytosol)
   Genes: AP028031_1_2462
   KEGG R04304; MetaNetX MNXR108795

63. rxn03282 (rxn03282_c0), EC 1.1.1.1
   NAD + 5beta-Cholestane-3alpha,7alpha,26-triol <-> H+ + NADH + 3alpha,7alpha-Dihydroxy-5beta-cholestan-26-al  (cytosol)
   Genes: AP028031_1_2462
   KEGG R04805; MetaNetX MNXR109129

64. 3,4-Dihydroxyphenylethyleneglycol:NAD+ oxidoreductase (rxn03333_c0), EC 1.1.1.1
   NAD + 3,4-Dihydroxyphenylethyleneglycol <-> H+ + NADH + 3,4-Dihydroxymandelaldehyde  (cytosol)
   Genes: AP028031_1_2462
   KEGG R04880; MetaNetX MNXR94833

65. 3-Methylbutanol:NAD(P) oxidoreductase (rxn03955_c0), EC 1.1.1.1
   NAD + Isoamyl alcohol <-> H+ + NADH + 3-Methylbutanal  (cytosol)
   Genes: AP028031_1_2462
   MetaNetX MNXR95720

66. 1-hydroxymethylnaphthalene:NAD+ oxidoreductase (rxn04726_c0), EC 1.1.1.1
   NAD + 1-Naphthalenemethanol <-> H+ + NADH + 1-Naphthaldehyde  (cytosol)
   Genes: AP028031_1_2462
   KEGG R06917; MetaNetX MNXR110642

67. (2-naphthyl)methanol:NAD+ oxidoreductase (rxn04736_c0), EC 1.1.1.1
   NAD + (2-Naphthyl)methanol <-> H+ + NADH + 2-Naphthaldehyde  (cytosol)
   Genes: AP028031_1_2462
   KEGG R06927; MetaNetX MNXR110652

68. Trichloroethanol:NAD+ oxidoreductase (rxn04908_c0), EC 1.1.1.1
   H+ + NADH + Chloral hydrate -> H2O + NAD + Trichloroethanol  (cytosol)
   Genes: AP028031_1_2462
   KEGG R07105; MetaNetX MNXR110813

69. alcophosphamide:NAD+ oxidoreductase (rxn11809_c0), EC 1.1.1.1
   H+ + NADH + Aldophosphamide <-> NAD + Alcophosphamide  (cytosol)
   Genes: AP028031_1_2462
   KEGG R08281; MetaNetX MNXR111836

70. 2-phenyl-1,3-propanediol monocarbamate:NAD+ oxidoreductase (rxn11834_c0), EC 1.1.1.1
   NAD + 2-Phenyl-1,3-propanediol monocarbamate <-> H+ + NADH + 3-Carbamoyl-2-phenylpropionaldehyde  (cytosol)
   Genes: AP028031_1_2462
   KEGG R08306; MetaNetX MNXR111858

71. 4-hydroxy-5-phenyltetrahydro-1,3-oxazin-2-one:NAD+ oxidoreductase (rxn11838_c0), EC 1.1.1.1
   NAD + 4-Hydroxy-5-phenyltetrahydro-1,3-oxazin-2-one <-> H+ + NADH + 5-Phenyl-1,3-oxazinane-2,4-dione  (cytosol)
   Genes: AP028031_1_2462
   KEGG R08310; MetaNetX MNXR111862

72. trans-3-Chloro-2-propene-1-ol:NAD+ oxidoreductase (rxn14054_c0), EC 1.1.1.1
   NAD + trans-3-Chloro-2-propene-1-ol <-> H+ + NADH + 3-Chloroallyl aldehyde  (cytosol)
   Genes: AP028031_1_2462
   KEGG R05233; MetaNetX MNXR109409

73. cis-3-Chloro-2-propene-1-ol:NAD+ oxidoreductase (rxn14089_c0), EC 1.1.1.1
   NAD + cis-3-Chloro-2-propene-1-ol <-> H+ + NADH + cis-3-Chloroallyl aldehyde  (cytosol)
   Genes: AP028031_1_2462
   KEGG R05234; MetaNetX MNXR109410

74. ATP:D-fructose 6-phosphotransferase (rxn15081_c0), EC 2.7.1.1, 2.7.1.2
   ATP + D-Fructose -> H+ + ADP + 6-O-phosphonato-beta-D-fructofuranose  (cytosol)
   Genes: AP028031_1_239

75. ATP:D-mannose 6-phosphotransferase (rxn15173_c0), EC 2.7.1.1, 2.7.1.2
   ATP + ALPHA-D-MANNOSE -> H+ + ADP + D-mannose-6-phosphate  (cytosol)
   Genes: AP028031_1_239

76. ATP:D-mannose 6-phosphotransferase (rxn15174_c0), EC 2.7.1.1, 2.7.1.2
   ATP + beta-D-Mannose -> H+ + ADP + D-mannose-6-phosphate  (cytosol)
   Genes: AP028031_1_239

77. ATP:alpha-D-glucose 6-phosphotransferase (rxn15249_c0), EC 2.7.1.1, 2.7.1.2
   ATP + ALPHA-D-GLUCOSE -> H+ + ADP + 6-O-phosphonato-alpha-D-glucopyranose  (cytosol)
   Genes: AP028031_1_239

78. ATP:D-glucosamine 6-phosphotransferase (rxn15284_c0), EC 2.7.1.1, 2.7.1.2
   ATP + beta-D-Glucosamine -> H+ + ADP + D-Glucosamine phosphate  (cytosol)
   Genes: AP028031_1_239

79. ATP:D-fructose 6-phosphotransferase (rxn15435_c0), EC 2.7.1.1, 2.7.1.2
   ATP + FRUCTOSE -> H+ + ADP + 6-O-phosphonato-beta-D-fructofuranose  (cytosol)
   Genes: AP028031_1_239

Genes: AP028031_1_1936, AP028031_1_1921, AP028031_1_239, AP028031_1_2322, AP028031_1_936, AP028031_1_1626, AP028031_1_1785, AP028031_1_2462, AP028031_1_245, AP028031_1_1129, AP028031_1_1998, AP028031_1_919, AP028031_1_920, AP028031_1_2305, AP028031_1_924, AP028031_1_2420